# Nitrogen metabolism - Ehrlichia chaffeensis Osceola
KEGG pathway echs00910
Organism: Ehrlichia chaffeensis Osceola (Prokaryotes > Bacteria > Alphaproteobacteria > Ehrlichia)
Derived from the reference map by orthology, which does not show that the pathway is active here.
Only part of this genome's gene assignments is listed here.
Class: Metabolism > Energy metabolism

The biological process of the nitrogen cycle is a complex interplay among different microorganisms catalyzing different reactions, where nitrogen is found in various oxidation states ranging from +5 in nitrate to -3 in ammonia. The core nitrogen cycle involves four reduction pathways and two oxidation pathways. Nitrogen fixation is the process of reducing atmospheric molecular nitrogen to ammonia, a biologically useful reduced form incorporated into amino acids and other vital compounds. The ability of fixing atmospheric nitrogen by the nitrogenase enzyme complex is present in restricted prokaryotes (diazotrophs). The other reduction pathways are assimilatory nitrate reduction and dissimilatory nitrate reduction both for conversion to ammonia, and denitrification. Denitrification is a respiration in which nitrate or nitrite is reduced as a terminal electron acceptor under low oxygen or anoxic conditions, producing gaseous nitrogen compounds (N2, NO and N2O) to the atmosphere. The two oxidation pathways are nitrification and anaerobic ammonium oxidation (anammox). Nitrification is the oxidation of ammonia (NH3) with oxygen into nitrite followed by the oxidation of nitrite into nitrate. The first step is performed by ammonia-oxidizing microorganisms (e.g., Nitrosomonas and Nitrosococcus) and the second step by nitrite-oxidizing microorganisms (e.g., Nitrobacter). Anammox is a biochemical process of oxidizing ammonium (NH4+) into dinitrogen gas (N2) using nitrite as an electron acceptor. It occurs in the anammoxosome, a membrane bound compartment inside the cytoplasm, of anammox bacteria (e.g., Planctomycetes).

Reactions
* Ammonia => L-Glutamine. ATP + L-Glutamate + Ammonia <=> ADP + Orthophosphate + L-Glutamine (R00253, EC 6.3.1.2). Catalysed by glutamine synthetase: ECHOSC_0881, glnA (ECHOSC_0990).
* L-Glutamate <=> Ammonia. L-Glutamate + NAD+ + H2O <=> 2-Oxoglutarate + Ammonia + NADH + H+ (R00243, EC 1.4.1.2). Catalysed by glutamate dehydrogenase: ECHOSC_0692.
